Vitamin B6 metabolism in Romboutsia maritimum
Subsystem of 2020948.0 (lanl/friendlyNets), a genome-scale metabolic model of Romboutsia maritimum. It holds 4 reactions and 3 genes.
The model file names no subsystems; reactions are grouped by the subsystem or pathway that their identifiers have in BiGG, VMH, KEGG or MetaCyc, so a group may be only a fragment of its pathway.

1. ATP:pyridoxal 5'-phosphotransferase (rxn00124_c0), EC 2.7.1.35
   Pyridoxal + ATP -> Pyridoxal phosphate + ADP + H+  (cytosol)
   Genes: WP_095404935.1

2. ATP:pyridoxine 5'-phosphotransferase (rxn01396_c0), EC 2.7.1.-, 2.7.1.35
   Pyridoxol + ATP -> Pyridoxine phosphate + ADP + H+  (cytosol)
   Genes: WP_095404935.1

3. ATP:pyridoxal 5'-phosphotransferase (rxn01807_c0), EC 2.7.1.35
   PM + ATP -> Pyridoxamine phosphate + ADP + H+  (cytosol)
   Genes: WP_095404935.1

4. Pyridoxal 5-phosphate synthase (rxn05144_c0)
   L-Glutamine + Glyceraldehyde3-phosphate + D-Ribulose5-phosphate -> 3 H2O + Phosphate + Pyridoxal phosphate + L-Glutamate + H+  (cytosol)
   Genes: WP_095406205.1 or WP_095406206.1